sedoheptulose bisphosphate bypass in an organism or community that the file does not name
Subsystem of A_muciniphila_BAA835 (cumbof/muODE), a genome-scale metabolic model of an organism or community that the file does not name. It holds 5 reactions and 3 genes.

1. D-fructose-1,6-bisphosphate D-glyceraldehyde-3-phosphate-lyase (glycerone-phosphate-forming), EC 4.1.2.13
   D-fructose-1,6-bisphosphate ⇌ Glycerone-phosphate + Glyceraldehyde3-phosphate  (cytosol)
   Genes: NC_010655_1_726

2. Sedoheptulose 1,7-bisphosphate D-glyceraldehyde-3-phosphate-lyase, EC 4.1.2.13
   Sedoheptulose 1,7-bisphosphate ⇌ Glycerone-phosphate + D-Erythrose4-phosphate  (cytosol)
   Genes: NC_010655_1_726

3. D-Fructose 1-phosphate D-glyceraldehyde-3-phosphate-lyase, EC 4.1.2.13
   D-fructose-1-phosphate ⇌ Glycerone-phosphate + D-Glyceraldehyde  (cytosol)
   Genes: NC_010655_1_726

4. beta-D-fructose-1,6-bisphosphate D-glyceraldehyde-3-phosphate-lyase (glycerone-phosphate-forming), EC 4.1.2.13
   1,6-di-O-phosphonato-beta-D-fructofuranose ⇌ Glycerone-phosphate + Glyceraldehyde3-phosphate  (cytosol)
   Genes: NC_010655_1_726

5. ATP:Sedoheptulose 7-phosphate 1-phosphotransferase, EC 2.7.1.11
   ATP + Sedoheptulose7-phosphate → H+ + ADP + Sedoheptulose 1,7-bisphosphate  (cytosol)
   Genes: NC_010655_1_1483 or NC_010655_1_211